Cardiolipin Biosynthesis CL(a-13:0/a-17:0/i-20:0/i-12:0) (SMP0044545, PW045449)

Organism: Homo sapiens
Category: Disease

Reactions
1. NADH + Dihydroxyacetone phosphate + Hydrogen Ion => NAD + Glycerol 3-phosphate; catalyst: Glycerol-3-phosphate dehydrogenase [NAD(+)], cytoplasmic (GPD1)
2. Anteisotridecanoyl-CoA + Glycerol 3-phosphate => Coenzyme A + LPA(a-13:0/0:0); catalyst: Glycerol-3-phosphate acyltransferase 1, mitochondrial (GPAM)
3. Anteisoheptadecanoyl-CoA + LPA(a-13:0/0:0) => Coenzyme A + PA(a-13:0/a-17:0); catalyst: 1-acyl-sn-glycerol-3-phosphate acyltransferase epsilon (AGPAT5)
4. Cytidine triphosphate + PA(a-13:0/a-17:0) => CDP-DG(a-13:0/a-17:0) + Pyrophosphate; catalyst: Phosphatidate cytidylyltransferase 2 (CDS2); EC 2.7.7.41
5. CDP-DG(a-13:0/a-17:0) + Glycerol 3-phosphate => Cytidine monophosphate + PGP(a-13:0/a-17:0); catalyst: CDP-diacylglycerol--glycerol-3-phosphate 3-phosphatidyltransferase, mitochondrial (PGS1); EC 2.7.8.5
6. Water + PGP(a-13:0/a-17:0) => PG(a-13:0/a-17:0) + Phosphate; catalyst: Phosphatidylglycerophosphatase and protein-tyrosine phosphatase 1 (PTPMT1)
7. PG(a-13:0/a-17:0) + CDP-DG(i-20:0/i-12:0) => Cytidine monophosphate + CL(a-13:0/a-17:0/i-20:0/i-12:0); catalyst: Cardiolipin synthase (CRLS1)

Linked pathways
Glycolysis via Dihydroxyacetone phosphate

Proteins
Phosphatidate cytidylyltransferase 2 (CDS2, O95674); Cardiolipin synthase (CRLS1, Q9UJA2); CDP-diacylglycerol--glycerol-3-phosphate 3-phosphatidyltransferase, mitochondrial (PGS1, Q32NB8); Glycerol-3-phosphate acyltransferase 1, mitochondrial (GPAM, Q9HCL2); Glycerol-3-phosphate dehydrogenase [NAD(+)], cytoplasmic (GPD1, P21695); Phosphatidylglycerophosphatase and protein-tyrosine phosphatase 1 (PTPMT1, Q8WUK0); 1-acyl-sn-glycerol-3-phosphate acyltransferase epsilon (AGPAT5, Q9NUQ2)

Metabolites
Anteisoheptadecanoyl-CoA; Anteisotridecanoyl-CoA; CDP-DG(a-13:0/a-17:0); CDP-DG(i-20:0/i-12:0); CL(a-13:0/a-17:0/i-20:0/i-12:0); Coenzyme A; Cytidine monophosphate; Cytidine triphosphate; Dihydroxyacetone phosphate; Glycerol 3-phosphate; Hydrogen Ion; LPA(a-13:0/0:0); NAD; NADH; PA(a-13:0/a-17:0); PG(a-13:0/a-17:0); PGP(a-13:0/a-17:0); Phosphate; Pyrophosphate; Water

Summary
Cardiolipin (CL) is an important component of the inner mitochondrial membrane where it constitutes about 20% of the total lipid composition. It is essential for the optimal function of numerous enzymes that are involved in mitochondrial energy metabolism. (Wikipedia) Cardiolipin biosynthesis occurs mainly in the mitochondria, but there also exists an alternative synthesis route for CDP-diacylglycerol that takes place in the endoplasmic reticulum. This second route may supplement this pathway. All membrane-localized enzymes are coloured dark green in the image. First, dihydroxyacetone phosphate (or glycerone phosphate) from glycolysis is used by the cytosolic enzyme glycerol-3-phosphate dehydrogenase [NAD(+)] to synthesize sn-glycerol 3-phosphate. Second, the mitochondrial outer membrane enzyme glycerol-3-phosphate acyltransferase esterifies an acyl-group to the sn-1 position of sn-glycerol 3-phosphate to form 1-acyl-sn-glycerol 3-phosphate (lysophosphatidic acid or LPA). Third, the enzyme 1-acyl-sn-glycerol-3-phosphate acyltransferase converts LPA into phosphatidic acid (PA or 1,2-diacyl-sn-glycerol 3-phosphate) by esterifying an acyl-group to the sn-2 position of the glycerol backbone. PA is then transferred to the inner mitochondrial membrane to continue cardiolipin synthesis. Fourth, magnesium-dependent phosphatidate cytidylyltransferase catalyzes the conversion of PA into CDP-diacylglycerol. Fifth, CDP-diacylglycerol--glycerol-3-phosphate 3-phosphatidyltransferase synthesizes phosphatidylglycerophosphate (PGP). Sixth, phosphatidylglycerophosphatase and protein-tyrosine phosphatase dephosphorylates PGP to form phosphatidylglycerol (PG). Last, cardiolipin synthase catalyzes the synthesis of cardiolipin by transferring a phosphatidyl group from a second CDP-diacylglycerol to PG. It requires a divalent metal cation cofactor. Newly synthesized cardiolipins undergo remodeling, a process carried out by the enzyme tafazzin. A mutated tafazzin gene disrupts this post-synthetic remodeling and causes Barth syndrome (BTHS), an X-linked human disease (PMID: 16973164). BTHS patients seem to lack acyl specificity and consequently, many potential cardiolipin species can exist (PMID: 16226238).

References
PMID 16678169, PMID 21173190, PMID 22409430, PMID 18238778, PMID 16460752, PMID 24549054, PMID 7772607, PMID 14702039, PMID 17974005